Carbohydrate Metabolism in an organism or community that the file does not name
Subsystem of GCF_964243945.1 (pascalaldo/bigg_models_data), a genome-scale metabolic model of an organism or community that the file does not name. It holds 8 reactions and 9 genes.
The model file names no subsystems; reactions are grouped by the subsystem or pathway that their identifiers have in BiGG, VMH, KEGG or MetaCyc, so a group may be only a fragment of its pathway.

1. 6-phospho-beta-galactosidase (6PGALSZ_1)
   H2O + Lactose-6-phosphate <-> D-Galactose 6-phosphate + Beta-D-Glucose  (cytosol)
   Genes: CLOINNGCF_964243945_18875

2. Arbutin 6-phosphate glucohydrolase (AB6PGH_1)
   Arbutin 6-phosphate + H2O -> Beta D glucose 6 phosphate + Hydroquinone  (cytosol)
   Genes: CLOINNGCF_964243945_06360

3. Arabino-3-hexulose-6-P Isomerase (AH6PI)
   D-Fructose 6-phosphate -> Arabino-3-hexulose-6-P  (cytosol)
   Genes: CLOINNGCF_964243945_14645

4. Ribulose-5-P Synthetase (RU5PS)
   Arabino-3-hexulose-6-P -> Formaldehyde + D-Ribulose 5-phosphate  (cytosol)
   Genes: CLOINNGCF_964243945_11065

5. N-acetyl-D-mannosamine kinase (AMANK_1)
   N-Acetyl-D-mannosamine + ATP -> N-Acetyl-D-mannosamine 6-phosphate + ADP + H+  (cytosol)
   Genes: CLOINNGCF_964243945_15960

6. Aldose 1-epimerase (GalMr), EC 5.1.3.3
   Alpha D-glucose <-> D-Glucose  (cytosol)
   Genes: CLOINNGCF_964243945_14940

7. Phosphoglycolate phosphatase (PGLYCP_1)
   2-Phosphoglycolate + H2O -> Glycolate + Phosphate  (cytosol)
   Genes: CLOINNGCF_964243945_01415 or CLOINNGCF_964243945_18165

8. Ribokinase reversible (RBK2)
   ATP + D-Ribose -> ADP + Alpha-D-Ribose 5-phosphate + H+  (cytosol)
   Genes: CLOINNGCF_964243945_03840